methylerythritol phosphate pathway I in an organism or community that the file does not name
Subsystem of MAG4 (Sahak212/metabolic_models), a genome-scale metabolic model of an organism or community that the file does not name. It holds 13 reactions and 6 genes.

1. CTP: 2-C-Methyl-D-erythritol 4-phosphate cytidylyltransferase, EC 2.7.7.60
   CTP + 2-C-methyl-D-erythritol4-phosphate <-> PPi + 4--cytidine5-diphospho-2-C-methyl-D-erythritol  (cytosol)
   Genes: contig_2_1031456_1032100

2. ATP:4-(Cytidine 5'-diphospho)-2-C-methyl-D-erythritol 2-phosphotransferase, EC 2.7.1.148
   ATP + 4--cytidine5-diphospho-2-C-methyl-D-erythritol -> H+ + ADP + 2-phospho-4--cytidine5-diphospho-2-C-methyl-D-erythritol  (cytosol)
   Genes: contig_2_919488_920327

3. 2-Phospho-4-(cytidine 5'-diphospho)-2-C-methyl-D-erythritol CMP-lyase (cyclizing), EC 4.6.1.12
   2-phospho-4--cytidine5-diphospho-2-C-methyl-D-erythritol -> CMP + 2-C-methyl-D-erythritol2-4-cyclodiphosphate  (cytosol)

4. 2C-methyl-D-erythritol 2,4 cyclodiphosphate dehydratase, EC 1.17.7.3
   H+ + NADH + 2-C-methyl-D-erythritol2-4-cyclodiphosphate -> H2O + NAD + 1-Hydroxy-2-methyl-2-butenyl 4-diphosphate  (cytosol)
   Genes: contig_2_550151_551188

5. isopentenyl-diphosphate:NAD(P)+ oxidoreductase, EC 1.17.7.4, 1.17.1.2
   H+ + NADPH + 1-Hydroxy-2-methyl-2-butenyl 4-diphosphate -> H2O + NADP + Isopentenyldiphosphate  (cytosol)
   Genes: contig_2_239818_240648

6. Isopentenyl-diphosphate delta3-delta2-isomerase, EC 5.3.3.2
   Isopentenyldiphosphate <-> DMAPP  (cytosol)

7. 1-hydroxy-2-methyl-2-(E)-butenyl 4-diphosphate reductase (dmpp), EC 1.17.7.4, 1.17.1.2
   H2O + NAD + DMAPP -> H+ + NADH + 1-Hydroxy-2-methyl-2-butenyl 4-diphosphate  (cytosol)
   Genes: contig_2_239818_240648

8. dimethyallyl diphosphate:NADP+ oxidoreductase, EC 1.17.7.4, 1.17.1.2
   H+ + NADPH + 1-Hydroxy-2-methyl-2-butenyl 4-diphosphate -> H2O + NADP + DMAPP  (cytosol)
   Genes: contig_2_239818_240648

9. isopentenyl-diphosphate:NAD+ oxidoreductase, EC 1.17.7.4, 1.17.1.2
   H+ + NADH + 1-Hydroxy-2-methyl-2-butenyl 4-diphosphate -> H2O + NAD + Isopentenyldiphosphate  (cytosol)
   Genes: contig_2_239818_240648

10. (E)-4-hydroxy-3-methylbut-2-enyl-diphosphate synthase, EC 1.17.7.3
   2 H+ + 2-C-methyl-D-erythritol2-4-cyclodiphosphate + 2 Reducedferredoxin -> H2O + 1-Hydroxy-2-methyl-2-butenyl 4-diphosphate + 2 Oxidizedferredoxin  (cytosol)
   Genes: contig_2_550151_551188

11. 1-Deoxy-D-xylulose-5-phosphate pyruvate-lyase (carboxylating), EC 2.2.1.7, 4.1.3.37
   H+ + Pyruvate + Glyceraldehyde3-phosphate -> CO2 + 1-deoxy-D-xylulose5-phosphate  (cytosol)
   Genes: contig_2_492209_494104

12. 1-Deoxy-D-xylulose-5-phosphate isomeroreductase, EC 1.1.1.267
   NADP + 2-C-methyl-D-erythritol4-phosphate <-> H+ + NADPH + 1-deoxy-D-xylulose5-phosphate  (cytosol)
   Genes: contig_2_547829_548953

13. Isopentenyl phosphate isomerase, EC 5.3.3.2
   Isopentenyl phosphate <-> DMAP  (cytosol)

Genes: contig_2_1031456_1032100, contig_2_919488_920327, contig_2_492209_494104, contig_2_547829_548953, contig_2_239818_240648, contig_2_550151_551188